1472761.0 (lanl/friendlyNets): Pentose phosphate pathway
Organism: Enorma massiliensis
10 reactions and 10 genes.
The model file names no subsystems; reactions are grouped by the subsystem or pathway that their identifiers have in BiGG, VMH, KEGG or MetaCyc, so a group may be only a fragment of its pathway.

1. 2-Deoxy-D-ribose 1-phosphate 1,5-phosphomutase, EC 5.4.2.7
   deoxyribose-1-phosphate <=> deoxyribose-5-phosphate  (cytosol)
   Genes: WP_087186395.1

2. 2-deoxy-D-ribose-5-phosphate acetaldehyde-lyase (D-glyceraldehyde-3-phosphate-forming), EC 4.1.2.4
   deoxyribose-5-phosphate <=> Acetaldehyde + Glyceraldehyde3-phosphate  (cytosol)
   Genes: WP_087186991.1 or WP_087186396.1 or WP_087186256.1

3. sedoheptulose-7-phosphate:D-glyceraldehyde-3-phosphate glyceronetransferase, EC 2.2.1.2
   Sedoheptulose7-phosphate + Glyceraldehyde3-phosphate <=> D-fructose-6-phosphate + D-Erythrose4-phosphate  (cytosol)
   Genes: WP_019128097.1

4. Sedoheptulose-7-phosphate:D-glyceraldehyde-3-phosphate glycolaldehyde transferase, EC 2.2.1.1
   Glyceraldehyde3-phosphate + Sedoheptulose7-phosphate <=> ribose-5-phosphate + D-Xylulose5-phosphate  (cytosol)
   Genes: WP_087186684.1 or WP_019129163.1

5. D-ribose-5-phosphate aldose-ketose-isomerase, EC 5.3.1.6
   ribose-5-phosphate <=> D-Ribulose5-phosphate  (cytosol)
   Genes: WP_022349788.1

6. D-Ribulose-5-phosphate 3-epimerase, EC 5.1.3.1
   D-Ribulose5-phosphate <=> D-Xylulose5-phosphate  (cytosol)
   Genes: WP_087185600.1

7. D-arabino-hex-3-ulose-6-phosphate formaldehyde-lyase (D-ribulose-5-phosphate-forming), EC 4.1.2.43
   Formaldehyde + D-Ribulose5-phosphate => D-arabino-6-Phospho-hex-3-ulose  (cytosol)

8. D-arabino-hex-3-ulose-6-phosphate isomerase, EC 5.3.1.27
   D-arabino-6-Phospho-hex-3-ulose => 6-O-phosphonato-beta-D-fructofuranose  (cytosol)

9. ATP:D-ribose-5-phosphate diphosphotransferase, EC 2.7.6.1
   ATP + ribose-5-phosphate <=> AMP + H+ + PRPP  (cytosol)
   Genes: WP_022348530.1

10. D-Ribose 1,5-phosphomutase, EC 5.4.2.2, 5.4.2.7
   Ribose 1-phosphate <=> ribose-5-phosphate  (cytosol)
   Genes: WP_087186395.1

Genes: WP_022349788.1, WP_087185600.1, WP_019128097.1, WP_087186395.1, WP_087186991.1, WP_087186396.1, WP_087186256.1, WP_022348530.1, WP_087186684.1, WP_019129163.1